One subsystem of Model Exported from COBRA Toolbox (emilpaulitz/PCM), a genome-scale metabolic model of Arabidopsis thaliana: 6 reactions and 10 genes.

1. Tr_THF
   5,6,7,8-Tetrahydrofolate [cytosol] + THF biosynthesis ex-/import constraint [chloroplast] <-> 5,6,7,8-Tetrahydrofolate [chloroplast]
   Note: 10.1111/j.1399-3054.2006.00587.x

2. Folylpolyglutamate synthase, second glutamate, EC 6.3.2.17
   Adenosine 5-triphosphate + Glutamate + 2 H+, proton + 5,6,7,8-Tetrahydrofolate <-> Adenosine 5-diphosphate + Orthophosphate + THF-L-glutamate; Tetrahydropteroyldiglutamate;  (chloroplast)
   Genes: CFC21_001818 or CFC21_011377

3. Folylpolyglutamate synthase, third glutamate, EC 6.3.2.17
   Adenosine 5-triphosphate + Glutamate + THF-L-glutamate; Tetrahydropteroyldiglutamate; <-> Adenosine 5-diphosphate + Orthophosphate + Tetrahydropteroyltri-L-glutamate  (chloroplast)
   Genes: CFC21_001818 or CFC21_011377

4. chorismate:L-glutamine aminotransferase; 2.6.1.85
   Glutamine + H+, proton + Chorismate -> Glutamate + 4-Amino-4-deoxychorismate  (chloroplast)

5. 4-amino-4-deoxychorismate pyruvate-lyase; 4.1.3.38
   4-Amino-4-deoxychorismate -> Pyruvate + H+, proton + 4-Aminobenzoate; p-ABA  (chloroplast)
   Genes: (AT1G24807 and ASA2 and AT3G55870 and (lcl_CM022218.1_prot_KAF7027217.1_627 or lcl_CM022219.1_prot_KAF7034512.1_442)) or (lcl_CM022214.1_prot_KAF7002221.1_4199 and ASA2 and AT3G55870 and (lcl_CM022218.1_prot_KAF7027217.1_627 or lcl_CM022219.1_prot_KAF7034512.1_442)) or (ASB1 and ASA2 and AT3G55870 and (lcl_CM022218.1_prot_KAF7027217.1_627 or lcl_CM022219.1_prot_KAF7034512.1_442)) or (AT1G24807 and ASA2 and ASA1 and (lcl_CM022218.1_prot_KAF7027217.1_627 or lcl_CM022219.1_prot_KAF7034512.1_442)) or (lcl_CM022214.1_prot_KAF7002221.1_4199 and ASA2 and ASA1 and (lcl_CM022218.1_prot_KAF7027217.1_627 or lcl_CM022219.1_prot_KAF7034512.1_442)) or (ASB1 and ASA2 and ASA1 and (lcl_CM022218.1_prot_KAF7027217.1_627 or lcl_CM022219.1_prot_KAF7034512.1_442))

6. p-ABA transporter, precursor for THF production
   4-Aminobenzoate; p-ABA [chloroplast] -> 4-Aminobenzoate; p-ABA [cytosol] + THF biosynthesis ex-/import constraint [chloroplast]
   Note: 10.1111/j.1399-3054.2006.00587.x

Subsystem: THF biosynthesis